AGORA2 Aggregatibacter segnis ATCC 33393: Reactions with no subsystem
Organism: Aggregatibacter segnis ATCC 33393
15 reactions and 5 genes.

1. ATP synthase (four protons for one ATP), periplasmatic (ATPS4pp)
   ADP [cytosol] + 4 H+ [periplasm] + phosphate [cytosol] -> ATP [cytosol] + H2O [cytosol] + 3 H+ [cytosol]

2. cytochrome oxidase bd (ubiquinol-8: 2 protons), periplasmatic (CYTBDpp)
   2 H+ [cytosol] + 0.5 O2 [cytosol] + Ubiquinol-8 [cytosol] -> H2O [cytosol] + 2 H+ [periplasm] + Ubiquinone-8 [cytosol]

3. formate dehydrogenase (quinone-8: 2 protons), periplasmatic (FDH2pp)
   Formate [cytosol] + 3 H+ [cytosol] + Ubiquinone-8 [cytosol] -> CO2 [cytosol] + 2 H+ [periplasm] + Ubiquinol-8 [cytosol]

4. ferredoxin oxidoreductase (FRDOr), EC 1.18.1.2
   Reduced ferredoxin + NADP+ <-> Oxidized ferredoxin + H+ + NADPH  (cytosol)
   Genes: DQN58_RS06760

5. hydrogenase (ubiquinone-8: 2 protons), periplasmatic (HYD1pp)
   Hydrogen [cytosol] + 2 H+ [cytosol] + Ubiquinone-8 [cytosol] -> 2 H+ [periplasm] + Ubiquinol-8 [cytosol]

6. Hydrogenase (Demethylmenaquinone-8: 2 protons) (HYD3), EC 1.12.99.6
   2-Demethylmenaquinone 8 + Hydrogen -> 2-Demethylmenaquinol 8  (cytosol)
   Genes: hybC and hybO

7. NADH dehydrogenase (ubiquinone-8 ) (NADH5), EC 1.6.5.3
   H+ + NADH + Ubiquinone-8 -> NAD+ + Ubiquinol-8  (cytosol)
   Genes: DQN58_RS06680

8. NADH dehydrogenase (demethylmenaquinone-8 & 0 protons) (NADH9), EC 1.6.5.3
   2-Demethylmenaquinone 8 + H+ + NADH -> 2-Demethylmenaquinol 8 + NAD+  (cytosol)
   Genes: DQN58_RS06680

9. Nitrate reductase (Ubiquinol-8), periplasmatic (NO3R1pp)
   2 H+ [cytosol] + Nitrate [cytosol] + Ubiquinol-8 [cytosol] -> H2O [cytosol] + 2 H+ [periplasm] + Nitrite [cytosol] + Ubiquinone-8 [cytosol]

10. Cytochrome c nitrite reductase (NTRIR5), EC 1.7.2.2
   6 Ferricytochrome c + 2 H2O + Ammonium <-> 6 Ferrocytochrome C + 8 H+ + Nitrite  (cytosol)
   Genes: nrfA

11. cytochrome oxidase bd (menaquinol-8: 2 protons), periplasmatic (CYTBD2pp)
   2 H+ [cytosol] + Menaquinol 8 [cytosol] + 0.5 O2 [cytosol] -> H2O [cytosol] + 2 H+ [periplasm] + Menaquinone 8 [cytosol]

12. Hydrogenase (menaquinone8: 2 protons), periplasmatic (HYD2pp)
   Hydrogen [cytosol] + 2 H+ [cytosol] + Menaquinone 8 [cytosol] -> 2 H+ [periplasm] + Menaquinol 8 [cytosol]

13. Nitrate reductase (Menaquinol-8), periplasmatic (NO3R2pp)
   2 H+ [cytosol] + Menaquinol 8 [cytosol] + Nitrate [cytosol] -> H2O [cytosol] + 2 H+ [periplasm] + Menaquinone 8 [cytosol] + Nitrite [cytosol]

14. NADH dehydrogenase (menaquinone-8 & 0 protons) (NADH10), EC 1.6.5.3
   H+ + Menaquinone 8 + NADH -> Menaquinol 8 + NAD+  (cytosol)
   Genes: DQN58_RS06680

15. bio1
   0.0030965 10-Formyltetrahydrofolate + 0.0030965 2-Demethylmenaquinone 8 + 0.0030965 5-Methyltetrahydrofolate + 0.0030965 acyl carrier protein + 0.025011 Peptidoglycan polymer (n subunits) + 0.0030965 Adenosylcobalamin + 0.42793 L-alanine + 0.0030965 S-Adenosyl-L-methionine + 0.2467 L-arginine + 0.20083 L-asparagine + 0.20083 L-aspartate + 40.1102 ATP + 0.0030965 calcium(2+) + 0.0030965 Chloride + 0.010648 cardiolipin (tetraoctadecanoyl, n-C18:0) + 0.010648 cardiolipin (14-methyl-hexadecanoyl, anteiso-C17) + 0.010648 cardiolipin (15-methyl-hexadecanoyl, iso-C17) + 0.0030965 CoA + 0.0030965 Co2+ + 0.025011 core oligosaccharide lipid A + 0.084104 CTP + 0.0030965 Cu2+ + 0.076147 L-cysteine + 0.018393 dATP + 0.013651 dCTP + 0.013651 dGTP + DNA replication + 0.02504 dTDP-L-rhamnose + 0.018393 dTTP + 0.0030965 FAD + 0.0030965 Fe2+ + 0.0030965 Fe3+ + 0.21909 L-glutamine + 0.21909 L-glutamate + 0.50987 Glycine + 0.0030965 Reduced glutathione + 0.13541 GTP + 35.5403 H2O + 0.079264 L-histidine + 0.2418 L-isoleucine + 0.0030965 potassium + 0.02504 KDO(2)-lipid IV(A) with laurate + 0.37539 L-leucine + 0.28544 L-lysine + 0.1278 L-methionine + 0.0030965 magnesium + 0.0030965 Mn2+ + 0.0030965 Menaquinone 8 + 0.0030965 NAD+ + 0.0030965 NADP+ + 0.010648 phosphatidylethanolamine (dioctadecanoyl, n-C18:0) + 0.010648 Phosphatidylethanolamine (14-methyl-hexadecanoyl, anteiso-C17) + 0.010648 Phosphatidylethanolamine (15-methyl-hexadecanoyl, iso-C17) + 0.010648 Phosphatidylglycerol (dioctadecanoyl, n-C18:0) + 0.010648 Phosphatidylglycerol (14-methyl-hexadecanoyl, anteiso-C17) + 0.010648 Phosphatidylglycerol (15-methyl-hexadecanoyl, iso-C17) + 0.15452 L-phenylalanine + 0.0030965 Protoheme + 0.18435 L-proline + Protein biosynthesis + 0.0030965 Putrescine + 0.0030965 Pyridoxal 5-phosphate + 0.0030965 Ubiquinone-8 + 0.0030965 Riboflavin + RNA transcription + 0.17946 L-serine + 0.0030965 Siroheme + 0.0030965 sulfate + 0.0030965 Spermidine + 0.0030965 5,6,7,8-Tetrahydrofolate + 0.0030965 Thiamine diphosphate + 0.21107 L-threonine + 0.047202 L-tryptophan + 0.12068 L-tyrosine + 0.025011 Undecaprenyl diphosphate + 0.090832 UTP + 0.35223 L-valine + 0.0030965 Zinc -> 0.025011 Peptidoglycan polymer (n-1 subunits) + 40 ADP + 0.0030965 apoprotein + Produced biomass + 0.0030965 Cobinamide + 0.0030965 5,6-Dimethylbenzimidazole + 40 H+ + 39.9969 phosphate + 0.48461 Diphosphate  (cytosol)

Genes: DQN58_RS06760, hybC, hybO, DQN58_RS06680, nrfA